A KEGG organism pathway
Organism: Aeromicrobium erythreum (Prokaryotes > Bacteria > Actinomycetota > Aeromicrobium)
Genes are placed on KEGG's reference pathway by orthology. The organism may not use every step.

Reaction sequence 1:
1. D-Fructose 6-phosphate => D-Glucosamine 6-phosphate. L-Glutamine + D-Fructose 6-phosphate <=> L-Glutamate + D-Glucosamine 6-phosphate (R00768, EC 2.6.1.16). Catalysed by glutamine---fructose-6-phosphate transaminase (isomerizing): AERYTH_13425.
2. D-Glucosamine 6-phosphate => alpha-D-Glucosamine 1-phosphate. alpha-D-Glucosamine 1-phosphate <=> D-Glucosamine 6-phosphate (R02060, EC 5.4.2.10). Catalysed by phosphoglucosamine mutase: AERYTH_13440.
3. alpha-D-Glucosamine 1-phosphate => N-Acetyl-alpha-D-glucosamine 1-phosphate. Acetyl-CoA + alpha-D-Glucosamine 1-phosphate <=> CoA + N-Acetyl-alpha-D-glucosamine 1-phosphate (R05332, EC 2.3.1.157). Catalysed by bifunctional UDP-N-acetylglucosamine pyrophosphorylase / glucosamine-1-phosphate N-acetyltransferase: glmU (AERYTH_04780).
4. N-Acetyl-alpha-D-glucosamine 1-phosphate => UDP-N-acetyl-alpha-D-glucosamine. UTP + N-Acetyl-alpha-D-glucosamine 1-phosphate <=> Diphosphate + UDP-N-acetyl-alpha-D-glucosamine (R00416, EC 2.7.7.23). Catalysed by bifunctional UDP-N-acetylglucosamine pyrophosphorylase / glucosamine-1-phosphate N-acetyltransferase: glmU.
5. UDP-N-acetyl-alpha-D-glucosamine => UDP-N-acetyl-3-(1-carboxyvinyl)-D-glucosamine. Phosphoenolpyruvate + UDP-N-acetyl-alpha-D-glucosamine <=> UDP-N-acetyl-3-(1-carboxyvinyl)-D-glucosamine + Orthophosphate (R00660, EC 2.5.1.7). Catalysed by UDP-N-acetylglucosamine 1-carboxyvinyltransferase: AERYTH_08860.
6. UDP-N-acetyl-3-(1-carboxyvinyl)-D-glucosamine => UDP-N-acetylmuramate. UDP-N-acetylmuramate + NAD+ <=> UDP-N-acetyl-3-(1-carboxyvinyl)-D-glucosamine + NADH + H+ (R03191, EC 1.3.1.98). Catalysed by UDP-N-acetylmuramate dehydrogenase: AERYTH_03495. Alternatively: UDP-N-acetylmuramate + NADP+ <=> UDP-N-acetyl-3-(1-carboxyvinyl)-D-glucosamine + NADPH + H+ (R03192, EC 1.3.1.98). Catalysed by UDP-N-acetylmuramate dehydrogenase: AERYTH_03495.

Reaction sequence 2:
1. D-Fructose 6-phosphate <=> D-Mannose 6-phosphate. D-Mannose 6-phosphate <=> D-Fructose 6-phosphate (R00772, EC 5.3.1.8). Catalysed by mannose-6-phosphate isomerase: AERYTH_14225, AERYTH_16850.
2. D-Mannose 6-phosphate <=> D-Mannose 1-phosphate (R01818, EC 5.4.2.8). Catalysed by phosphomannomutase: manB (AERYTH_05035), AERYTH_12600.
3. D-Mannose 1-phosphate => GDP-mannose. GTP + D-Mannose 1-phosphate <=> Diphosphate + GDP-mannose (R00885, EC 2.7.7.13). Catalysed by mannose-1-phosphate guanylyltransferase: AERYTH_14215.

Reaction sequence 3:
1. GDP-mannose => GDP-4-dehydro-6-deoxy-D-mannose. GDP-mannose <=> GDP-4-dehydro-6-deoxy-D-mannose + H2O (R00888, EC 4.2.1.47). Catalysed by GDPmannose 4,6-dehydratase: AERYTH_14030.
2. GDP-4-dehydro-6-deoxy-D-mannose => GDP-L-fucose. GDP-L-fucose + NADP+ <=> GDP-4-dehydro-6-deoxy-D-mannose + NADPH + H+ (R05692, EC 1.1.1.271). Catalysed by GDP-L-fucose synthase: AERYTH_14035.

Reaction sequence 4:
1. UDP-glucose <=> UDP-alpha-D-galactose (R00291, EC 5.1.3.2). Catalysed by UDP-glucose 4-epimerase: AERYTH_01810, AERYTH_03080.
2. UDP-alpha-D-galactose <=> UDP-alpha-D-galactofuranose (R00505, EC 5.4.99.9). Catalysed by UDP-galactopyranose mutase: AERYTH_11745.

Reaction sequence 5 (genes listed for only part of it):
1. dTDP-4-oxo-6-deoxy-D-glucose => dTDP-3,4-dioxo-2,6-dideoxy-D-glucose. dTDP-4-oxo-6-deoxy-D-glucose <=> dTDP-3,4-dioxo-2,6-dideoxy-D-glucose + H2O (R05518, EC 4.2.1.159). Catalysed by dTDP-4-dehydro-6-deoxy-alpha-D-glucopyranose 2,3-dehydratase: AERYTH_15845.
2. dTDP-3,4-dioxo-2,6-dideoxy-D-glucose => dTDP-4-oxo-2,6-dideoxy-D-allose. dTDP-3,4-dioxo-2,6-dideoxy-D-glucose + NADPH + H+ <=> dTDP-4-oxo-2,6-dideoxy-D-allose + NADP+ (R11051, EC 1.1.1.-). Catalysed by NDP-hexose C3-ketoreductase / dTDP-4-oxo-2-deoxy-alpha-D-pentos-2-ene 2,3-reductase: AERYTH_15895.
3. dTDP-4-oxo-2,6-dideoxy-D-allose => dTDP-3-methyl-4-oxo-2,6-dideoxy-D-glucose. S-Adenosyl-L-methionine + dTDP-4-oxo-2,6-dideoxy-D-allose <=> S-Adenosyl-L-homocysteine + dTDP-3-methyl-4-oxo-2,6-dideoxy-D-glucose (R08933, EC 2.1.1.-). Catalysed by NDP-4-keto-2,6-dideoxyhexose 3-C-methyltransferase: AERYTH_15875.
4. dTDP-3-methyl-4-oxo-2,6-dideoxy-D-glucose <=> dTDP-3-methyl-4-oxo-2,6-dideoxy-L-allose (R08934, EC 5.1.3.-). Catalysed by 5-epimerase: AERYTH_15830.
5. dTDP-3-methyl-4-oxo-2,6-dideoxy-L-allose => dTDP-L-mycarose. Reaction R06436. No gene is listed for this step.

Reaction sequence 6 (genes listed for only part of it):
1. dTDP-4-oxo-6-deoxy-D-glucose => dTDP-4-amino-4,6-dideoxy-D-glucose. dTDP-4-amino-4,6-dideoxy-D-glucose + 2-Oxoglutarate <=> dTDP-4-oxo-6-deoxy-D-glucose + L-Glutamate (R02773, EC 2.6.1.33). Catalysed by dTDP-4-amino-4,6-dideoxy-D-glucose transaminase: AERYTH_15840.
2. dTDP-4-amino-4,6-dideoxy-D-glucose => dTDP-3-oxo-4,6-dideoxy-D-glucose. dTDP-4-amino-4,6-dideoxy-D-glucose + S-Adenosyl-L-methionine + Reduced acceptor <=> dTDP-3-oxo-4,6-dideoxy-D-glucose + Ammonia + L-Methionine + 5'-Deoxyadenosine + Acceptor (R08583, EC 4.3.1.30). Catalysed by dTDP-4-amino-4,6-dideoxy-D-glucose ammonia-lyase: AERYTH_15835.
3. dTDP-3-oxo-4,6-dideoxy-D-glucose => dTDP-3-amino-3,4,6-trideoxy-D-glucose. Reaction R06426. No gene is listed for this step.
4. dTDP-3-amino-3,4,6-trideoxy-D-glucose => dTDP-D-desosamine. dTDP-3-amino-3,4,6-trideoxy-D-glucose + 2 S-Adenosyl-L-methionine <=> dTDP-D-desosamine + 2 S-Adenosyl-L-homocysteine (R06427, EC 2.1.1.234). Catalysed by dTDP-3-amino-3,4,6-trideoxy-alpha-D-glucopyranose N,N-dimethyltransferase: AERYTH_15940.

Reaction sequence 7 (genes listed for only part of it):
1. D-Glucose 1-phosphate => dTDP-glucose. dTTP + D-Glucose 1-phosphate <=> Diphosphate + dTDP-glucose (R02328, EC 2.7.7.24). Catalysed by glucose-1-phosphate thymidylyltransferase: AERYTH_15705, AERYTH_15820.
2. dTDP-glucose => dTDP-4-oxo-6-deoxy-D-glucose. dTDP-glucose <=> dTDP-4-oxo-6-deoxy-D-glucose + H2O (R06513, EC 4.2.1.46). Catalysed by dTDP-glucose 4,6-dehydratase: AERYTH_11765.
3. dTDP-4-oxo-6-deoxy-D-glucose <=> dTDP-4-dehydro-beta-L-rhamnose (R06514, EC 5.1.3.13). Catalysed by dTDP-4-dehydrorhamnose 3,5-epimerase: AERYTH_15660.
4. dTDP-4-dehydro-beta-L-rhamnose => dTDP-L-rhamnose. Reaction R02777. No gene is listed for this step.

Reaction sequence 8 (genes listed for only part of it):
1. alpha-D-Glucose => alpha-D-Glucose 6-phosphate. ATP + alpha-D-Glucose <=> ADP + alpha-D-Glucose 6-phosphate (R01786, EC 2.7.1.2). Catalysed by glucokinase: AERYTH_10660, AERYTH_10665.
2. alpha-D-Glucose 6-phosphate => D-Glucose 1-phosphate. Reaction R00959. No gene is listed for this step.
3. D-Glucose 1-phosphate => UDP-glucose. UTP + D-Glucose 1-phosphate <=> Diphosphate + UDP-glucose (R00289, EC 2.7.7.9). Catalysed by UTP--glucose-1-phosphate uridylyltransferase: AERYTH_12425.

Reaction sequence 9 (genes listed for only part of it):
1. D-Glucose 1-phosphate => CDP-glucose. CTP + D-Glucose 1-phosphate <=> Diphosphate + CDP-glucose (R00956, EC 2.7.7.33). Catalysed by glucose-1-phosphate cytidylyltransferase: AERYTH_15650.
2. CDP-glucose => CDP-4-dehydro-6-deoxy-D-glucose. CDP-glucose <=> CDP-4-dehydro-6-deoxy-D-glucose + H2O (R02426, EC 4.2.1.45). Catalysed by CDP-glucose 4,6-dehydratase: AERYTH_15655.
3. CDP-4-dehydro-6-deoxy-D-glucose => CDP-4-dehydro-3,6-dideoxy-D-glucose. Reaction R03391 or R03392. No gene is listed for this step.
4. CDP-4-dehydro-3,6-dideoxy-D-glucose => CDP-abequose. Reaction R08711. No gene is listed for this step.

Further reactions:
- N-Acetyl-D-mannosamine 6-phosphate => N-Acetylneuraminate 9-phosphate. N-Acetylneuraminate 9-phosphate + Orthophosphate <=> N-Acetyl-D-mannosamine 6-phosphate + Phosphoenolpyruvate + H2O (R04435, EC 2.5.1.56). Catalysed by N-acetylneuraminate synthase: AERYTH_11775.
- dTDP-4-oxo-2,6-dideoxy-D-allose <=> dTDP-4-oxo-2,6-dideoxy-L-mannose (R06433, EC 5.1.3.-). Catalysed by 5-epimerase: AERYTH_15830.
- dTDP-3-N,N-dimethylamino-2,3,6-trideoxy-4-keto-D-glucose <=> dTDP-3-N,N-dimethylamino-4-oxo-2,3,6-trideoxy-L-allose (R11046, EC 5.1.3.-). Catalysed by 5-epimerase: AERYTH_15830.
- N-Acetyl-D-mannosamine => N-Acetylneuraminate. N-Acetylneuraminate + Orthophosphate <=> N-Acetyl-D-mannosamine + Phosphoenolpyruvate + H2O (R01804, EC 2.5.1.56). Catalysed by N-acetylneuraminate synthase: AERYTH_11775.
- UDP-glucose => UDP-glucuronate. UDP-glucose + H2O + 2 NAD+ <=> UDP-glucuronate + 2 NADH + 2 H+ (R00286, EC 1.1.1.22). Catalysed by UDPglucose 6-dehydrogenase: AERYTH_15580.
- alpha-D-Galactose => alpha-D-Galactose 1-phosphate. ATP + alpha-D-Galactose <=> ADP + alpha-D-Galactose 1-phosphate (R01092, EC 2.7.1.6). Catalysed by galactokinase: AERYTH_04005.
- dTDP-3-amino-2,3,6-trideoxy-C-methyl-D-erythro-hexopyranos-4-ulose <=> dTDP-L-4-oxovancosamine (R06628, EC 5.1.3.-). Catalysed by 5-epimerase: AERYTH_15830.
- dTDP-3-amino-2,3,6-trideoxy-4-keto-D-glucose <=> dTDP-3-amino-4-oxo-2,3,6-trideoxy-L-allose (R11138). Catalysed by 5-epimerase: AERYTH_15830.
- GDP-mannose <=> GDP-L-galactose (R00889, EC 5.1.3.18). Catalysed by GDP-D-mannose 3', 5'-epimerase: AERYTH_14005.
- GDP-mannose <=> GDP-L-gulose (R07672, EC 5.1.3.18). Catalysed by GDP-D-mannose 3', 5'-epimerase: AERYTH_14005.
- dTDP-6-deoxy-beta-L-talose <=> dTDP-L-rhamnose (R10279, EC 5.1.3.25). Catalysed by dTDP-L-rhamnose 4-epimerase: AERYTH_00765.
- alpha-D-Glucose 6-phosphate <=> D-Fructose 6-phosphate (R13199, EC 5.3.1.9). Catalysed by glucose-6-phosphate isomerase: AERYTH_09390.
- UDP-L-arabinose <=> UDP-L-arabinofuranose (R09009, EC 5.4.99.9). Catalysed by UDP-galactopyranose mutase: AERYTH_11745.
- D-Fructose => D-Fructose 6-phosphate. ATP + D-Fructose <=> ADP + D-Fructose 6-phosphate (R00760, EC 2.7.1.4). Catalysed by fructokinase: AERYTH_05600.

Name of this pathway: Biosynthesis of nucleotide sugars - Aeromicrobium erythreum
KEGG pathway aer01250
Class: Pathway map

Modules complete in this genome:
- UDP-GlcNAc biosynthesis, prokaryotes, Fru-6P => UDP-GlcNAc (M00909)
- UDP-MurNAc biosynthesis, Fru-6P => UDP-MurNAc (M00995)
- GDP-L-Fuc biosynthesis, GDP-Man => GDP-L-Fuc (M01016)
- UDP-Galf biosynthesis, UDP-Glc => UDP-Galf (M01004)
- GDP-Man biosynthesis, Fru-6P => GDP-Man (M01000)
